One subsystem of RA4 (SystemsBioinformatics/pub-data), a genome-scale metabolic model of Pseudomonas putida KT2440: 7 reactions and 18 genes.

1. geranoyl-CoA:carbon-dioxide ligase (ADP-forming), EC 6.4.1.5
   ATP + HCO3- + Geranoyl-CoA => ADP + Orthophosphate + 3-(4-Methylpent-3-en-1-yl)pent-2-enedioyl-CoA  (system)
   Genes: PP_4067 or PP_0558

2. 3-hydroxy-3-(4-methylpent-3-en-1-yl)glutaryl-CoA acetate-lyase (7-methyl-3-oxooct-6-enoyl-CoA-forming), EC 4.1.3.4, 4.1.3.26
   3-Hydroxy-3-(4-methylpent-3-en-1-yl)glutaryl-CoA => Acetate + 7-Methyl-3-oxo-6-octenoyl-CoA  (system)
   Genes: PP_3540 or PP_3394

3. 7-methyl-3-oxo-6-octenoyl-CoA:acetyl-CoA C-acyltransferase, EC 2.3.1.16
   CoA + 7-Methyl-3-oxo-6-octenoyl-CoA => Acetyl-CoA + 5-Methylhex-4-enoyl-CoA  (system)
   Genes: PP_3754 or PP_2137 or PP_2051 or PP_0582 or PP_3355

4. rxn07881, EC 1.3.99.-
   FAD + 5-Methylhex-4-enoyl-CoA => FADH2 + (2E)-5-Methylhexa-2,4-dienoyl-CoA  (system)
   Genes: PP_3492 or PP_2216

5. 3-hydroxy-5-methylhex-4-enoyl-CoA hydro-lyase, EC 4.2.1.17
   H2O + (2E)-5-Methylhexa-2,4-dienoyl-CoA => 3-Hydroxy-5-methylhex-4-enoyl-CoA  (system)
   Genes: PP_2136 or PP_3284 or PP_4030 or PP_3491 or PP_1412 or PP_3732 or PP_1845

6. 3-hydroxy-5-methylhex-4-enoyl-CoA:NAD+ oxidoreductase, EC 1.1.1.35
   NAD+ + 3-Hydroxy-5-methylhex-4-enoyl-CoA => NADH + H+ + 5-Methyl-3-oxo-4-hexenoyl-CoA  (system)
   Genes: PP_2136

7. 3-methylcrotonyl-CoA:acetyl-CoA C-acyltransferase, EC 2.3.1.16
   CoA + 5-Methyl-3-oxo-4-hexenoyl-CoA => Acetyl-CoA + 3-Methylcrotonyl-CoA  (system)
   Genes: PP_3754 or PP_2137 or PP_2051 or PP_0582 or PP_3355

Genes: PP_4067, PP_0558, PP_3540, PP_3394, PP_3754, PP_2137, PP_2051, PP_0582, PP_3355, PP_3492, PP_2216, PP_2136, PP_3284, PP_4030, PP_3491, PP_1412, PP_3732, PP_1845

Subsystem: Geraniol degradation